1310.5 (emmamglass/ProbioticsAndWomensHealth): Pentose and glucuronate interconversions
Organism: Streptococcus sobrinus
5 reactions and 6 genes.
The model file names no subsystems; reactions are grouped by the subsystem or pathway that their identifiers have in BiGG, VMH, KEGG or MetaCyc, so a group may be only a fragment of its pathway.
Identifiers like lrs:PX52LOC_00995 are KEGG genes, often of other species, which seem to stand in for this genome's matching genes.

reaction | equation | compartment | EC | gene rule | PMID
rxn01306_c: 2-Dehydro-3-Deoxy-D-Pentonate Glycolaldehyde-Lyase (Pyruvate-Forming) | 2-Dehydro-3-deoxy-D-xylonate ⇌ Glycolaldehyde + Pyruvate | cytosol | 4.1.2.28 | lrs:PX52LOC_00995 or emar:D1013_15070 | -
rxn37675_c: 2,3-cis-polyol(DPN) dehydrogenase (C3-5) | Xylitol + NAD ⇌ D-Lyxulose + NADH + H+ | cytosol | 1.1.1.9 | ssob:DK181_08250 | -
rxn00196_c: 2,5-dioxopentanoate:NADP+ 5-oxidoreductase | 2,5-Dioxopentanoate + H2O + NADP ⇌ NADPH + 2-Oxoglutarate + 2 H+ | cytosol | 1.2.1.26, 1.2.1.3 | sld:T261_0279 | -
rxn01857_c: D-Altronate:NAD+ 3-oxidoreductase | D-Altronate + NAD ⇌ D-Tagaturonate + NADH + H+ | cytosol | 1.1.1.58 | sbu:SpiBuddy_3010 | -
rxn38117_c: GALU | UTP + Glucose-1-phosphate ⇌ PPi + UDP-glucose | cytosol | 2.7.7.9 | ssob:DK181_09685 | -